AGORA 1.03 Kocuria rhizophila DC2201: Pentose and glucuronate interconversions
Organism: Kocuria rhizophila DC2201
6 reactions and 6 genes.

1. L-arabinitol:NADP oxidoreductase
   L-arabinitol + NADP+ <-> L-arabinose + H+ + NADPH  (cytosol)
   Genes: g.1142.peg.176 or g.1142.peg.1295

2. L-arabinose isomerase, EC 5.3.1.4, 5.3.1.5
   L-arabinose <-> L-Ribulose  (cytosol)
   Genes: g.1142.peg.1403

3. L-ribulose-5-phosphate 3-epimerase
   L-Ribulose 5-phosphate <-> L-Xylulose 5-phosphate  (cytosol)
   Genes: 378753.3.peg.1136

4. L-ribulose-phosphate 4-epimerase, EC 5.1.3.4
   L-Ribulose 5-phosphate <-> D-xylulose 5-phosphate(2-)  (cytosol)

5. UDPglucoseNAD+ oxidoreductase
   H2O + 2 NAD+ + UDPglucose <-> 3 H+ + 2 NADH + UDP-D-glucuronate  (cytosol)
   Genes: g.1142.peg.616

6. xylose isomerase, EC 5.3.1.5
   aldehydo-D-xylose <-> D-xylulose  (cytosol)
   Genes: g.1142.peg.224

Genes: g.1142.peg.176, g.1142.peg.1295, g.1142.peg.1403, 378753.3.peg.1136, g.1142.peg.616, g.1142.peg.224